Microbial metabolism in diverse environments - Pseudomonas asturiensis (part 1 of 2)
KEGG pathway past01120
Organism: Pseudomonas asturiensis (Prokaryotes > Bacteria > other Gammaproteobacteria > Pseudomonas)
The steps and any description are KEGG's general ones. This genome's genes are matched to them by orthology.
Class: Pathway map

Pentose phosphate pathway (Pentose phosphate cycle) (module M00004, complete in this genome)
1. beta-D-Glucose 6-phosphate <=> D-Glucono-1,5-lactone 6-phosphate. beta-D-Glucose 6-phosphate + NADP+ <=> D-Glucono-1,5-lactone 6-phosphate + NADPH + H+ (R02736, EC 1.1.1.363, 1.1.1.49). Catalysed by glucose-6-phosphate 1-dehydrogenase: zwf (N015_06280), N015_12285. Alternatively: beta-D-Glucose 6-phosphate + NAD+ <=> D-Glucono-1,5-lactone 6-phosphate + NADH + H+ (R10907, EC 1.1.1.363). Catalysed by glucose-6-phosphate 1-dehydrogenase: zwf, N015_12285.
2. D-Glucono-1,5-lactone 6-phosphate <=> 6-Phospho-D-gluconate. D-Glucono-1,5-lactone 6-phosphate + H2O <=> 6-Phospho-D-gluconate (R02035, EC 3.1.1.31). Catalysed by 6-phosphogluconolactonase: pgl (N015_06285); 6-phosphogluconolactonase: N015_09050, N015_14450.
3. 6-Phospho-D-gluconate <=> D-Ribulose 5-phosphate. 6-Phospho-D-gluconate + NADP+ <=> D-Ribulose 5-phosphate + CO2 + NADPH + H+ (R01528, EC 1.1.1.44). Catalysed by 6-phosphogluconate dehydrogenase: gnd (N015_12280). Alternatively: 6-Phospho-D-gluconate + NAD+ <=> D-Ribulose 5-phosphate + CO2 + NADH + H+ (R10221, EC 1.1.1.343). Catalysed by 6-phosphogluconate dehydrogenase: gnd.
4. D-Ribulose 5-phosphate <=> D-Xylulose 5-phosphate (R01529, EC 5.1.3.1). Catalysed by ribulose-phosphate 3-epimerase: N015_23890.
5. From the product of step 3: D-Ribulose 5-phosphate <=> D-Ribose 5-phosphate. D-Ribose 5-phosphate <=> D-Ribulose 5-phosphate (R01056, EC 5.3.1.6). Catalysed by ribose 5-phosphate isomerase A: rpiA (N015_25340); ribose 5-phosphate isomerase B: rpiB (N015_14155).
6. D-Ribose 5-phosphate + D-Xylulose 5-phosphate <=> Sedoheptulose 7-phosphate + D-Glyceraldehyde 3-phosphate. Sedoheptulose 7-phosphate + D-Glyceraldehyde 3-phosphate <=> D-Ribose 5-phosphate + D-Xylulose 5-phosphate (R01641, EC 2.2.1.1). Catalysed by transketolase: N015_06485, N015_06490, tkt (N015_24610).
7. Sedoheptulose 7-phosphate + D-Glyceraldehyde 3-phosphate <=> D-Erythrose 4-phosphate + D-Fructose 6-phosphate (R08575, EC 2.2.1.2). Catalysed by transaldolase: tal (N015_17395).
8. D-Erythrose 4-phosphate + D-Xylulose 5-phosphate <=> D-Fructose 6-phosphate + D-Glyceraldehyde 3-phosphate. D-Fructose 6-phosphate + D-Glyceraldehyde 3-phosphate <=> D-Erythrose 4-phosphate + D-Xylulose 5-phosphate (R01067, EC 2.2.1.1). Catalysed by transketolase: N015_06485, N015_06490, tkt.
9. D-Fructose 6-phosphate <=> alpha-D-Glucose 6-phosphate. alpha-D-Glucose 6-phosphate <=> D-Fructose 6-phosphate (R13199, EC 5.3.1.9). Catalysed by glucose-6-phosphate isomerase: N015_05030.
10. alpha-D-Glucose 6-phosphate <=> beta-D-Glucose 6-phosphate (R02739, EC 5.1.3.15, 5.3.1.9). Catalysed by glucose-6-phosphate 1-epimerase: N015_01215; glucose-6-phosphate isomerase: N015_05030.

Lysine degradation, bacteria, L-lysine => glutarate => succinate/acetyl-CoA (module M00957, complete in this genome)
1. L-Lysine <=> 5-Aminopentanamide. L-Lysine + Oxygen <=> 5-Aminopentanamide + CO2 + H2O (R00449, EC 1.13.12.2). Catalysed by lysine 2-monooxygenase: N015_24210.
2. 5-Aminopentanamide <=> 5-Aminopentanoate. 5-Aminopentanamide + H2O <=> 5-Aminopentanoate + Ammonia (R02273, EC 3.5.1.30). Catalysed by 5-aminopentanamidase: N015_24215.
3. 5-Aminopentanoate <=> 5-Oxopentanoate. 5-Aminopentanoate + 2-Oxoglutarate <=> 5-Oxopentanoate + L-Glutamate (R02274, EC 2.6.1.48). Catalysed by 4-aminobutyrate aminotransferase / (S)-3-amino-2-methylpropionate transaminase / 5-aminovalerate transaminase: gabT (N015_02265); 5-aminovalerate/4-aminobutyrate aminotransferase: gabT (N015_02355).
4. 5-Oxopentanoate <=> Glutarate. 5-Oxopentanoate + NAD+ + H2O <=> Glutarate + NADH + H+ (R02401, EC 1.2.1.20). Catalysed by succinate-semialdehyde dehydrogenase / glutarate-semialdehyde dehydrogenase: gabD (N015_02350), N015_14860, N015_25440.
5. Glutarate + 2-Oxoglutarate <=> (S)-2-Hydroxyglutarate + Succinate. Reaction R12216. No gene is listed for this step.
6. (S)-2-Hydroxyglutarate <=> 2-Oxoglutarate. Reaction R12217. No gene is listed for this step.
7. From the product of step 4: Glutarate <=> Glutaryl-CoA. Glutarate + Succinyl-CoA <=> Glutaryl-CoA + Succinate (R13035, EC 2.8.3.-). Catalysed by glutaryl-CoA transferase: N015_01380.
8. Glutaryl-CoA <=> Crotonoyl-CoA. Glutaryl-CoA + Electron-transferring flavoprotein <=> Crotonoyl-CoA + Reduced electron-transferring flavoprotein + CO2 (R02488, EC 1.3.8.6). Catalysed by glutaryl-CoA dehydrogenase: N015_01375.
9. Crotonoyl-CoA <=> (S)-3-Hydroxybutanoyl-CoA. (S)-3-Hydroxybutanoyl-CoA <=> Crotonoyl-CoA + H2O (R03026, EC 4.2.1.17). Catalysed by enoyl-CoA hydratase: N015_12075; 3-hydroxyacyl-CoA dehydrogenase / enoyl-CoA hydratase / 3-hydroxybutyryl-CoA epimerase / enoyl-CoA isomerase: fadB (N015_10610).
10. (S)-3-Hydroxybutanoyl-CoA <=> Acetoacetyl-CoA. (S)-3-Hydroxybutanoyl-CoA + NAD+ <=> Acetoacetyl-CoA + NADH + H+ (R01975, EC 1.1.1.35). Catalysed by 3-hydroxyacyl-CoA dehydrogenase / enoyl-CoA hydratase / 3-hydroxybutyryl-CoA epimerase / enoyl-CoA isomerase: fadB; 3-hydroxyacyl-CoA dehydrogenase: N015_12585.
11. Acetoacetyl-CoA <=> Acetyl-CoA. 2 Acetyl-CoA <=> CoA + Acetoacetyl-CoA (R00238, EC 2.3.1.16, 2.3.1.9). Catalysed by acetyl-CoA C-acetyltransferase: N015_03995, N015_05020, N015_12070, N015_13625; acetyl-CoA acyltransferase: fadA (N015_10615).

Methylcitrate cycle (module M00982, complete in this genome)
1. Oxaloacetate + Propanoyl-CoA <=> 2-Methylcitrate. 2-Methylcitrate + CoA <=> Propanoyl-CoA + Oxaloacetate + H2O (R00931, EC 2.3.3.5). Catalysed by 2-methylcitrate synthase: prpC (N015_16480).
2. 2-Methylcitrate <=> 2-Methyl-trans-aconitate. 2-Methylcitrate <=> 2-Methyl-trans-aconitate + H2O (R11263, EC 4.2.1.117). Catalysed by 2-methylcitrate dehydratase (2-methyl-trans-aconitate forming): acnD (N015_16475).
3. 2-Methyl-trans-aconitate <=> (Z)-But-2-ene-1,2,3-tricarboxylate (R11264, EC 5.3.3.-). Catalysed by 2-methylaconitate isomerase: prpF (N015_16470).
4. (Z)-But-2-ene-1,2,3-tricarboxylate <=> (2S,3R)-3-Hydroxybutane-1,2,3-tricarboxylate. (2S,3R)-3-Hydroxybutane-1,2,3-tricarboxylate <=> (Z)-But-2-ene-1,2,3-tricarboxylate + H2O (R04425, EC 4.2.1.99). Catalysed by aconitate hydratase 2 / 2-methylisocitrate dehydratase: acnB (N015_09140); aconitate hydratase A / 2-methylisocitrate dehydratase: acnA (N015_17805).
5. (2S,3R)-3-Hydroxybutane-1,2,3-tricarboxylate <=> Succinate. (2S,3R)-3-Hydroxybutane-1,2,3-tricarboxylate <=> Pyruvate + Succinate (R00409, EC 4.1.3.30). Catalysed by isocitrate/methylisocitrate lyase: aceA (N015_11145); methylisocitrate lyase: prpB (N015_16485).
6. Succinate <=> Fumarate. Quinone + Succinate <=> Hydroquinone + Fumarate (R02164, EC 1.3.5.1). Catalysed by succinate dehydrogenase flavoprotein subunit: N015_16915; succinate dehydrogenase iron-sulfur subunit: sdhB (N015_16910); succinate dehydrogenase cytochrome b subunit: sdhC (N015_16925); succinate dehydrogenase membrane anchor subunit: sdhD (N015_16920).
7. Fumarate <=> (S)-Malate. (S)-Malate <=> Fumarate + H2O (R01082, EC 4.2.1.2). Catalysed by fumarate hydratase, class I: N015_21330; fumarate hydratase, class II: N015_19340, aspA (N015_22075).
8. (S)-Malate <=> Oxaloacetate. (S)-Malate + Quinone <=> Oxaloacetate + Hydroquinone (R00361, EC 1.1.5.4). Catalysed by malate dehydrogenase (quinone): mqo (N015_05505), mqo (N015_14990).

Entner-Doudoroff pathway, glucose-6P => glyceraldehyde-3P + pyruvate (module M00008, complete in this genome)
1. beta-D-Glucose 6-phosphate <=> D-Glucono-1,5-lactone 6-phosphate. Reaction R02736 (zwf, N015_12285), as in step 1 of module M00004.
2. D-Glucono-1,5-lactone 6-phosphate <=> 6-Phospho-D-gluconate. Reaction R02035 (pgl, N015_09050, N015_14450), as in step 2 of module M00004.
3. 6-Phospho-D-gluconate <=> 2-Dehydro-3-deoxy-6-phospho-D-gluconate. 6-Phospho-D-gluconate <=> 2-Dehydro-3-deoxy-6-phospho-D-gluconate + H2O (R02036, EC 4.2.1.12). Catalysed by phosphogluconate dehydratase: N015_06225.
4. 2-Dehydro-3-deoxy-6-phospho-D-gluconate <=> D-Glyceraldehyde 3-phosphate + Pyruvate (R05605, EC 4.1.2.14). Catalysed by 2-dehydro-3-deoxyphosphogluconate aldolase / (4S)-4-hydroxy-2-oxoglutarate aldolase: eda (N015_06290).

Assimilatory sulfate reduction, sulfate => H2S (module M00176, complete in this genome)
1. Sulfate <=> Adenylyl sulfate. ATP + Sulfate <=> Diphosphate + Adenylyl sulfate (R00529, EC 2.7.7.4). Catalysed by bifunctional enzyme CysN/CysC: cysN (N015_21945); sulfate adenylyltransferase subunit 2: cysD (N015_21950).
2. Adenylyl sulfate <=> 3'-Phosphoadenylyl sulfate. ATP + Adenylyl sulfate <=> ADP + 3'-Phosphoadenylyl sulfate (R00509, EC 2.7.1.25). Catalysed by adenylylsulfate kinase: cysC (N015_01460), cysC (N015_13825); bifunctional enzyme CysN/CysC: cysN.
3. 3'-Phosphoadenylyl sulfate <=> Sulfite. Thioredoxin + 3'-Phosphoadenylyl sulfate <=> Thioredoxin disulfide + Sulfite + Adenosine 3',5'-bisphosphate (R02021, EC 1.8.4.8). Catalysed by phosphoadenosine phosphosulfate reductase: N015_16520.
4. Sulfite <=> Hydrogen sulfide. Hydrogen sulfide + 3 NADP+ + 3 H2O <=> Sulfite + 3 NADPH + 3 H+ (R00858, EC 1.8.1.2). Catalysed by sulfite reductase (NADPH) flavoprotein alpha-component: N015_04390; sulfite reductase (NADPH) hemoprotein beta-component: N015_14615.

Reductive pentose phosphate cycle (Calvin cycle) (module M00165, partly present)
1. CO2 + D-Ribulose 1,5-bisphosphate <=> 3-Phospho-D-glycerate. Reaction R00024. No gene is listed for this step.
2. 3-Phospho-D-glycerate <=> 3-Phospho-D-glyceroyl phosphate. ATP + 3-Phospho-D-glycerate <=> ADP + 3-Phospho-D-glyceroyl phosphate (R01512, EC 2.7.2.3). Catalysed by phosphoglycerate kinase: pgk (N015_24600).
3. 3-Phospho-D-glyceroyl phosphate <=> D-Glyceraldehyde 3-phosphate. D-Glyceraldehyde 3-phosphate + Orthophosphate + NAD+ <=> 3-Phospho-D-glyceroyl phosphate + NADH + H+ (R01061, EC 1.2.1.12). Catalysed by glyceraldehyde 3-phosphate dehydrogenase (phosphorylating): gap (N015_06220), N015_17485.
4. D-Glyceraldehyde 3-phosphate <=> Glycerone phosphate (R01015, EC 5.3.1.1). Catalysed by triosephosphate isomerase (TIM): N015_04940.
5. D-Glyceraldehyde 3-phosphate + Glycerone phosphate <=> D-Fructose 1,6-bisphosphate. D-Fructose 1,6-bisphosphate <=> Glycerone phosphate + D-Glyceraldehyde 3-phosphate (R01068, EC 4.1.2.13). Catalysed by fructose-bisphosphate aldolase, class II: fba (N015_24580).
6. D-Fructose 1,6-bisphosphate <=> D-Fructose 6-phosphate. D-Fructose 1,6-bisphosphate + H2O <=> D-Fructose 6-phosphate + Orthophosphate (R00762, EC 3.1.3.11). Catalysed by fructose-1,6-bisphosphatase I: N015_02480.
7. D-Fructose 6-phosphate + D-Glyceraldehyde 3-phosphate <=> D-Erythrose 4-phosphate + D-Xylulose 5-phosphate. Reaction R01067 (N015_06485, N015_06490, tkt), as in step 8 of module M00004.
8. D-Erythrose 4-phosphate + Glycerone phosphate <=> Sedoheptulose 1,7-bisphosphate. Sedoheptulose 1,7-bisphosphate <=> Glycerone phosphate + D-Erythrose 4-phosphate (R01829, EC 4.1.2.13). Catalysed by fructose-bisphosphate aldolase, class II: fba.
9. From the product of step 7: D-Erythrose 4-phosphate + D-Fructose 6-phosphate <=> Sedoheptulose 7-phosphate + D-Glyceraldehyde 3-phosphate. Reaction R08575 (tal), as in step 7 of module M00004.
10. From the product of step 8: Sedoheptulose 1,7-bisphosphate <=> Sedoheptulose 7-phosphate. Reaction R01845. No gene is listed for this step.
11. Sedoheptulose 7-phosphate + D-Glyceraldehyde 3-phosphate <=> D-Ribose 5-phosphate + D-Xylulose 5-phosphate. Reaction R01641 (N015_06485, N015_06490, tkt), as in step 6 of module M00004.
12. D-Ribose 5-phosphate <=> D-Ribulose 5-phosphate. Reaction R01056 (rpiA, rpiB), as in step 5 of module M00004.
13. From the product of step 11: D-Xylulose 5-phosphate <=> D-Ribulose 5-phosphate. Reaction R01529 (N015_23890), as in step 4 of module M00004.
14. D-Ribulose 5-phosphate <=> D-Ribulose 1,5-bisphosphate. Reaction R01523. No gene is listed for this step.

Reductive citrate cycle (Arnon-Buchanan cycle) (module M00173, partly present)
1. Acetyl-CoA <=> Pyruvate. Reaction R01196 or R10866. No gene is listed for this step.
2. Pyruvate <=> Phosphoenolpyruvate. ATP + Pyruvate + H2O <=> AMP + Phosphoenolpyruvate + Orthophosphate (R00199, EC 2.7.9.2). Catalysed by pyruvate, water dikinase: ppsA (N015_16460).
3. Phosphoenolpyruvate <=> Oxaloacetate. Orthophosphate + Oxaloacetate <=> H2O + Phosphoenolpyruvate + CO2 (R00345, EC 4.1.1.31). Catalysed by phosphoenolpyruvate carboxylase: N015_07195.
- Alternative to steps 2-3: Pyruvate <=> Oxaloacetate. ATP + Pyruvate + HCO3- <=> ADP + Orthophosphate + Oxaloacetate (R00344, EC 6.4.1.1). Catalysed by pyruvate carboxylase subunit A: N015_01130; pyruvate carboxylase subunit B: oadA (N015_01135).
4. Oxaloacetate <=> (S)-Malate. Reaction R00342. No gene is listed for this step.
5. (S)-Malate <=> Fumarate. Reaction R01082 (N015_21330, N015_19340, aspA), as in step 7 of module M00982.
6. Fumarate <=> Succinate. Reaction R02164 (N015_16915, sdhB, sdhC, sdhD), as in step 6 of module M00982.
7. Succinate <=> Succinyl-CoA. ATP + Succinate + CoA <=> ADP + Orthophosphate + Succinyl-CoA (R00405, EC 6.2.1.5). Catalysed by succinyl-CoA synthetase alpha subunit: sucD (N015_16885); succinyl-CoA synthetase beta subunit: sucC (N015_16890).
8. Succinyl-CoA <=> 2-Oxoglutarate. Reaction R01197. No gene is listed for this step.
9. 2-Oxoglutarate <=> Isocitrate. Isocitrate + NADP+ <=> 2-Oxoglutarate + CO2 + NADPH + H+ (R00267, EC 1.1.1.42). Catalysed by isocitrate dehydrogenase: N015_11185.
10. Isocitrate <=> cis-Aconitate. Isocitrate <=> cis-Aconitate + H2O (R01900, EC 4.2.1.3). Catalysed by aconitate hydratase: acnA; aconitate hydratase 2 / 2-methylisocitrate dehydratase: acnB.
11. cis-Aconitate <=> Citrate. Citrate <=> cis-Aconitate + H2O (R01325, EC 4.2.1.3). Catalysed by aconitate hydratase: acnA; aconitate hydratase 2 / 2-methylisocitrate dehydratase: acnB.
12. Citrate <=> (3S)-Citryl-CoA. Reaction R01322. No gene is listed for this step.
13. (3S)-Citryl-CoA <=> Oxaloacetate + Acetyl-CoA. Reaction R00354. No gene is listed for this step.

Lysine degradation, bacteria, L-lysine => D-lysine => succinate (module M00960, partly present)
1. L-Lysine <=> D-Lysine. Reaction R00460. No gene is listed for this step.
2. D-Lysine <=> 6-Amino-2-oxohexanoate. Reaction R13034. No gene is listed for this step.
3. 6-Amino-2-oxohexanoate => Delta1-Piperideine-2-carboxylate. 6-Amino-2-oxohexanoate <=> Delta1-Piperideine-2-carboxylate + H2O (R04175). Non-enzymatic.
4. Delta1-Piperideine-2-carboxylate <=> L-Pipecolate. L-Pipecolate + NADP+ <=> Delta1-Piperideine-2-carboxylate + NADPH + H+ (R02203, EC 1.5.1.21). Catalysed by delta1-piperideine-2-carboxylate reductase: N015_15990.
5. L-Pipecolate <=> (S)-2,3,4,5-Tetrahydropyridine-2-carboxylate. (S)-2,3,4,5-Tetrahydropyridine-2-carboxylate <=> L-Pipecolate (R08414). Catalysed by L-pipecolate oxidase: N015_18365.
6. (S)-2,3,4,5-Tetrahydropyridine-2-carboxylate => L-2-Aminoadipate 6-semialdehyde. Reaction R02317. No gene is listed for this step.
7. L-2-Aminoadipate 6-semialdehyde <=> L-2-Aminoadipate (R13037). Catalysed by L-aminoadipate-semialdehyde dehydrogenase: N015_18370.
8. L-2-Aminoadipate <=> 2-Oxoadipate. L-2-Aminoadipate + 2-Oxoglutarate <=> 2-Oxoadipate + L-Glutamate (R01939, EC 2.6.1.39). Catalysed by 2-aminoadipate transaminase: N015_18375.
9. 2-Oxoadipate <=> (R)-2-Hydroxyglutarate. 2-Oxoadipate + Oxygen <=> (R)-2-Hydroxyglutarate + CO2 (R13011, EC 1.13.11.93). Catalysed by 2-oxoadipate dioxygenase/decarboxylase: N015_18380.
10. (R)-2-Hydroxyglutarate <=> 2-Oxoglutarate (R13036, EC 1.1.-.-). Catalysed by (R)-2-hydroxyglutarate dehydrogenase: N015_14260.
11. 2-Oxoglutarate <=> Succinate. Reaction R12216. No gene is listed for this step.

Ectoine biosynthesis, aspartate => ectoine (module M00033, partly present)
1. L-Aspartate <=> 4-Phospho-L-aspartate. ATP + L-Aspartate <=> ADP + 4-Phospho-L-aspartate (R00480, EC 2.7.2.4). Catalysed by aspartate kinase: N015_18850.
2. 4-Phospho-L-aspartate <=> L-Aspartate 4-semialdehyde. L-Aspartate 4-semialdehyde + Orthophosphate + NADP+ <=> 4-Phospho-L-aspartate + NADPH + H+ (R02291, EC 1.2.1.11). Catalysed by aspartate-semialdehyde dehydrogenase: asd (N015_17020).
3. L-Aspartate 4-semialdehyde <=> L-2,4-Diaminobutanoate. L-Glutamate + L-Aspartate 4-semialdehyde <=> 2-Oxoglutarate + L-2,4-Diaminobutanoate (R06977, EC 2.6.1.76). Catalysed by diaminobutyrate-2-oxoglutarate transaminase: N015_17235.
4. L-2,4-Diaminobutanoate <=> N(gamma)-Acetyldiaminobutyrate. Reaction R06978. No gene is listed for this step.
5. N(gamma)-Acetyldiaminobutyrate <=> Ectoine. Reaction R06979. No gene is listed for this step.

Assimilatory nitrate reduction, nitrate => ammonia (module M00531, partly present)
1. Nitrate <=> Nitrite. Nitrite + Acceptor + H2O <=> Nitrate + Reduced acceptor (R00798, EC 1.7.99.-). Catalysed by assimilatory nitrate reductase catalytic subunit: N015_16410.
2. Nitrite <=> Ammonia. Ammonia + 3 NAD+ + 2 H2O <=> Nitrite + 3 NADH + 3 H+ (R00787, EC 1.7.1.15). Catalysed by nitrite reductase (NADH) large subunit: nirB (N015_11820), N015_16405; nitrite reductase (NADH) small subunit: nirD (N015_11815).

Dimethylsulfoniopropionate (DMSP) degradation, demethylation pathway, DMSP => methanethiol (module M00990, partly present)
1. S,S-Dimethyl-beta-propiothetin <=> 3-(Methylthio)propanoate. Reaction R10333. No gene is listed for this step.
2. 3-(Methylthio)propanoate <=> 3-(Methylthio)propanoyl-CoA. ATP + 3-(Methylthio)propanoate + CoA <=> AMP + Diphosphate + 3-(Methylthio)propanoyl-CoA (R10820, EC 6.2.1.44). Catalysed by 3-(methylthio)propionyl---CoA ligase: N015_01630.
3. 3-(Methylthio)propanoyl-CoA <=> 3-(Methylthio)acryloyl-CoA. 3-(Methylthio)propanoyl-CoA + Acceptor <=> 3-(Methylthio)acryloyl-CoA + Reduced acceptor (R11130, EC 1.3.99.41). Catalysed by 3-(methylsulfanyl)propanoyl-CoA dehydrogenase: N015_24260, N015_24270.
4. 3-(Methylthio)acryloyl-CoA <=> Methanethiol + Acetaldehyde. Reaction R10936. No gene is listed for this step.

Further reactions
- Acetyl-CoA <=> Malonyl-CoA. ATP + Acetyl-CoA + HCO3- <=> ADP + Orthophosphate + Malonyl-CoA (R00742, EC 6.4.1.2). Catalysed by acetyl-CoA carboxylase, biotin carboxylase subunit: accC (N015_03870); acetyl-CoA carboxylase carboxyl transferase subunit alpha: N015_07415; acetyl-CoA carboxylase carboxyl transferase subunit beta: N015_08830; acetyl-CoA carboxylase biotin carboxyl carrier protein: N015_03875; acetyl-CoA/propionyl-CoA/long-chain acyl-CoA carboxylase, biotin carboxylase, biotin carboxyl carrier protein: N015_09525.
- 3-Hydroxypropionyl-CoA <=> Propenoyl-CoA. 3-Hydroxypropionyl-CoA <=> Propenoyl-CoA + H2O (R03045, EC 4.2.1.17). Catalysed by enoyl-CoA hydratase: N015_12075; 3-hydroxyacyl-CoA dehydrogenase / enoyl-CoA hydratase / 3-hydroxybutyryl-CoA epimerase / enoyl-CoA isomerase: fadB.
- Propenoyl-CoA <=> Propanoyl-CoA. Propanoyl-CoA + NADP+ <=> Propenoyl-CoA + NADPH + H+ (R00919, EC 1.3.1.-). Catalysed by acrylyl-CoA reductase (NADPH): N015_13475.
- Propanoyl-CoA <=> (S)-Methylmalonyl-CoA. ATP + Propanoyl-CoA + HCO3- <=> ADP + Orthophosphate + (S)-Methylmalonyl-CoA (R01859, EC 6.4.1.3). Catalysed by acetyl-CoA/propionyl-CoA/long-chain acyl-CoA carboxylase, biotin carboxylase, biotin carboxyl carrier protein: N015_09525.
- (S)-Methylmalonyl-CoA <=> (R)-Methylmalonyl-CoA. (R)-Methylmalonyl-CoA <=> (S)-Methylmalonyl-CoA (R02765, EC 5.1.99.1). Catalysed by methylmalonyl-CoA/ethylmalonyl-CoA epimerase: N015_24080.
- (R)-3-Hydroxybutanoyl-CoA <=> Crotonoyl-CoA. (R)-3-Hydroxybutanoyl-CoA <=> Crotonoyl-CoA + H2O (R03027, EC 4.2.1.55). Catalysed by 3-hydroxybutyryl-CoA dehydratase: N015_20180.
- (2S)-Ethylmalonyl-CoA <=> (2R)-Ethylmalonyl-CoA (R09979, EC 5.1.99.1). Catalysed by methylmalonyl-CoA/ethylmalonyl-CoA epimerase: N015_24080.
- Oxaloacetate + Acetyl-CoA <=> Citrate. Citrate + CoA <=> Acetyl-CoA + H2O + Oxaloacetate (R00351, EC 2.3.3.1, 2.3.3.5). Catalysed by citrate synthase: gltA (N015_16930); 2-methylcitrate synthase: prpC.
- Isocitrate <=> Oxalosuccinate. Isocitrate + NADP+ <=> Oxalosuccinate + NADPH + H+ (R01899, EC 1.1.1.42). Catalysed by isocitrate dehydrogenase: N015_11185.
- Oxalosuccinate <=> 2-Oxoglutarate. Oxalosuccinate <=> 2-Oxoglutarate + CO2 (R00268, EC 1.1.1.42). Catalysed by isocitrate dehydrogenase: N015_11185.
- 2-Oxoglutarate <=> L-Glutamate. L-Glutamate + NADP+ + H2O <=> 2-Oxoglutarate + Ammonia + NADPH + H+ (R00248, EC 1.4.1.13). Catalysed by glutamate synthase (NADPH) large chain: gltB (N015_24960); glutamate synthase (NADPH) small chain: N015_24955.
- Glycine <=> L-Serine. 5,10-Methylenetetrahydrofolate + Glycine + H2O <=> Tetrahydrofolate + L-Serine (R00945, EC 2.1.2.1). Catalysed by glycine hydroxymethyltransferase: N015_22610, N015_24500.
- Hydroxypyruvate <=> D-Glycerate. D-Glycerate + NAD+ <=> Hydroxypyruvate + NADH + H+ (R01388, EC 1.1.1.29, 1.1.1.81). Catalysed by glycerate dehydrogenase: N015_05565; glyoxylate/hydroxypyruvate/2-ketogluconate reductase: N015_05880; glyoxylate/hydroxypyruvate reductase: N015_02260.
- D-Glycerate <=> 2-Phospho-D-glycerate. D-Glycerate + ATP <=> 2-Phospho-D-glycerate + ADP (R08572, EC 2.7.1.165). Catalysed by glycerate 2-kinase: N015_11485.
- 2-Phospho-D-glycerate <=> Phosphoenolpyruvate. 2-Phospho-D-glycerate <=> Phosphoenolpyruvate + H2O (R00658, EC 4.2.1.11). Catalysed by enolase 1/2/3: N015_07435.
- p-Tolualdehyde <=> Toluate. p-Tolualdehyde + NADP+ + H2O <=> Toluate + NADPH + H+ (R05289, EC 1.2.1.28). Catalysed by benzaldehyde dehydrogenase (NAD): N015_13580.
- 2-Methylbenzaldehyde <=> o-Toluate. 2-Methylbenzaldehyde + NADP+ + H2O <=> o-Toluate + NADPH + H+ (R05663, EC 1.2.1.28). Catalysed by benzaldehyde dehydrogenase (NAD): N015_13580.
- 3-Methylbenzaldehyde <=> m-Methylbenzoate. 3-Methylbenzaldehyde + NADP+ + H2O <=> m-Methylbenzoate + NADPH + H+ (R05664, EC 1.2.1.28). Catalysed by benzaldehyde dehydrogenase (NAD): N015_13580.
- 5-Carboxy-2-pentenoyl-CoA <=> (3S)-3-Hydroxyadipyl-CoA. 5-Carboxy-2-pentenoyl-CoA + H2O <=> (3S)-3-Hydroxyadipyl-CoA (R06942, EC 4.2.1.17). Catalysed by enoyl-CoA hydratase: N015_12075; 3-hydroxyacyl-CoA dehydrogenase / enoyl-CoA hydratase / 3-hydroxybutyryl-CoA epimerase / enoyl-CoA isomerase: fadB.
- (3S)-3-Hydroxyadipyl-CoA <=> 3-Oxoadipyl-CoA. (3S)-3-Hydroxyadipyl-CoA + NAD+ <=> 3-Oxoadipyl-CoA + NADH + H+ (R06941, EC 1.1.1.35). Catalysed by 3-hydroxyacyl-CoA dehydrogenase / enoyl-CoA hydratase / 3-hydroxybutyryl-CoA epimerase / enoyl-CoA isomerase: fadB.
- 3-Oxoadipyl-CoA <=> Succinyl-CoA. Succinyl-CoA + Acetyl-CoA <=> CoA + 3-Oxoadipyl-CoA (R00829, EC 2.3.1.16, 2.3.1.174). Catalysed by acetyl-CoA acyltransferase: fadA; 3-oxoadipyl-CoA thiolase: pcaF (N015_21205).
- Acetyl phosphate <=> Acetyl-CoA. Acetyl-CoA + Orthophosphate <=> CoA + Acetyl phosphate (R00230, EC 2.3.1.8). Catalysed by phosphate acetyltransferase: N015_05660.
- Acetate <=> Acetyl-CoA. ATP + Acetate + CoA <=> AMP + Diphosphate + Acetyl-CoA (R00235, EC 6.2.1.1). Catalysed by acetyl-CoA synthetase: acs (N015_09835).
- 10-Formyltetrahydrofolate <=> 5,10-Methenyltetrahydrofolate. 5,10-Methenyltetrahydrofolate + H2O <=> 10-Formyltetrahydrofolate + H+ (R01655, EC 3.5.4.9). Catalysed by methylenetetrahydrofolate dehydrogenase (NADP+) / methenyltetrahydrofolate cyclohydrolase: folD (N015_09225), folD (N015_15680).
- 5,10-Methenyltetrahydrofolate <=> 5,10-Methylenetetrahydrofolate. 5,10-Methylenetetrahydrofolate + NADP+ <=> 5,10-Methenyltetrahydrofolate + NADPH (R01220, EC 1.5.1.5). Catalysed by methylenetetrahydrofolate dehydrogenase (NADP+) / methenyltetrahydrofolate cyclohydrolase: folD.
- 5,10-Methylenetetrahydrofolate <=> 5-Methyltetrahydrofolate. 5-Methyltetrahydrofolate + NAD+ <=> 5,10-Methylenetetrahydrofolate + NADH + H+ (R07168, EC 1.5.1.54). Catalysed by methylenetetrahydrofolate reductase (NADH): metF (N015_24735).
- D-Galactonate <=> 2-Dehydro-3-deoxy-D-galactonate. D-Galactonate <=> 2-Dehydro-3-deoxy-D-galactonate + H2O (R03033, EC 4.2.1.6). Catalysed by galactonate dehydratase: dgoD (N015_17005).
- 2-Dehydro-3-deoxy-D-gluconate <=> 2-Dehydro-3-deoxy-6-phospho-D-gluconate. ATP + 2-Dehydro-3-deoxy-D-gluconate <=> ADP + 2-Dehydro-3-deoxy-6-phospho-D-gluconate (R01541, EC 2.7.1.45). Catalysed by 2-dehydro-3-deoxygluconokinase: N015_14370.
- 3-Oxopropanoate <=> Acetyl-CoA. 3-Oxopropanoate + CoA + NAD+ <=> Acetyl-CoA + CO2 + NADH + H+ (R00705, EC 1.2.1.18, 1.2.1.27). Catalysed by malonate-semialdehyde dehydrogenase (acetylating) / methylmalonate-semialdehyde dehydrogenase: mmsA (N015_04175), mmsA (N015_04255), mmsA (N015_10705).
- 3-Oxopropanoate <=> Acetyl-CoA. 3-Oxopropanoate + CoA + NADP+ <=> Acetyl-CoA + CO2 + NADPH + H+ (R00706, EC 1.2.1.18). Catalysed by malonate-semialdehyde dehydrogenase (acetylating) / methylmalonate-semialdehyde dehydrogenase: mmsA.
- Oxaloacetate <=> Phosphoenolpyruvate. ATP + Oxaloacetate <=> ADP + Phosphoenolpyruvate + CO2 (R00341, EC 4.1.1.49). Catalysed by phosphoenolpyruvate carboxykinase (ATP): N015_25525.
- (S)-Malate <=> Pyruvate + CO2. (S)-Malate + NADP+ <=> Pyruvate + CO2 + NADPH + H+ (R00216, EC 1.1.1.40). Catalysed by malate dehydrogenase (oxaloacetate-decarboxylating)(NADP+): N015_02660.
- 2-Oxo-2,3-dihydrofuran-5-acetate <=> 3-Oxoadipate. 2-Oxo-2,3-dihydrofuran-5-acetate + H2O <=> 3-Oxoadipate (R02991, EC 3.1.1.24). Catalysed by 3-oxoadipate enol-lactonase: N015_00540, pcaD (N015_12200), N015_20135.
- Benzaldehyde <=> Benzoate. Benzaldehyde + NAD+ + H2O <=> Benzoate + NADH + H+ (R01419, EC 1.2.1.28). Catalysed by benzaldehyde dehydrogenase (NAD): N015_13580.
- Acetaldehyde <=> Acetate. Acetaldehyde + NAD+ + H2O <=> Acetate + NADH + H+ (R00710, EC 1.2.1.3). Catalysed by aldehyde dehydrogenase (NAD+): N015_09985, N015_18405.
- Acetate <=> Acetyl-CoA. ATP + Acetate + CoA <=> ADP + Acetyl-CoA + Orthophosphate (R00229, EC 6.2.1.13). Catalysed by acetate---CoA ligase (ADP-forming): N015_12560.
- Acetaldehyde <=> Acetate. Acetaldehyde + NADP+ + H2O <=> Acetate + NADPH + H+ (R00711, EC 1.2.1.-). Catalysed by aldehyde dehydrogenase: N015_23265.
- Glycolate <=> Glyoxylate. Glycolate + NADP+ <=> Glyoxylate + NADPH + H+ (R00465, EC 1.1.1.79). Catalysed by glyoxylate/hydroxypyruvate/2-ketogluconate reductase: N015_05880; glyoxylate/hydroxypyruvate reductase: N015_02260.
- Glycolate <=> Glyoxylate. Glycolate + Oxygen <=> Glyoxylate + Hydrogen peroxide (R00475, EC 1.1.3.15). Catalysed by glycolate dehydrogenase FAD-linked subunit: glcD (N015_10380); glycolate dehydrogenase FAD-binding subunit: glcE (N015_10375); glycolate dehydrogenase iron-sulfur subunit: glcF (N015_10370).
- Glycolate <=> Glyoxylate. Glycolate + Acceptor <=> Glyoxylate + Reduced acceptor (R00476, EC 1.1.99.14). Catalysed by glycolate dehydrogenase FAD-linked subunit: glcD; glycolate dehydrogenase FAD-binding subunit: glcE; glycolate dehydrogenase iron-sulfur subunit: glcF.
- Glycolate <=> Glyoxylate. Glycolate + NAD+ <=> Glyoxylate + NADH + H+ (R00717, EC 1.1.1.29). Catalysed by glycerate dehydrogenase: N015_05565.
- Succinate <=> Succinyl-CoA. Succinyl-CoA + Acetate <=> Acetyl-CoA + Succinate (R10343, EC 2.8.3.18). Catalysed by succinyl-CoA:acetate CoA-transferase: N015_01350.
- Fumarate + Acetoacetate <=> 4-Fumarylacetoacetate. Acetoacetate + Fumarate <=> 4-Fumarylacetoacetate + H2O (R01364, EC 3.7.1.2). Catalysed by fumarylacetoacetase: fahA (N015_10410).
- (S)-Malate <=> Glyoxylate. (S)-Malate + CoA <=> Acetyl-CoA + H2O + Glyoxylate (R00472, EC 2.3.3.9). Catalysed by malate synthase: N015_10360, N015_24365.
- Pyruvate <=> Phosphoenolpyruvate. ATP + Pyruvate <=> ADP + Phosphoenolpyruvate (R00200, EC 2.7.1.40). Catalysed by pyruvate kinase: pyk (N015_21320).
- Phosphoenolpyruvate <=> 3-Phosphonopyruvate (R00661, EC 5.4.2.9). Catalysed by phosphoenolpyruvate phosphomutase: aepX (N015_19680).
- Pyruvate <=> Acetyl-CoA. Pyruvate + CoA + NAD+ <=> Acetyl-CoA + CO2 + NADH + H+ (R00209, EC 1.2.1.104). Catalysed by pyruvate dehydrogenase E1 component: aceE (N015_03130); dihydrolipoyl dehydrogenase: lpdA (N015_16895); pyruvate dehydrogenase E2 component (dihydrolipoyllysine-residue acetyltransferase): aceF (N015_03125).
- Succinate semialdehyde <=> Succinate. Succinate semialdehyde + NAD+ + H2O <=> Succinate + NADH + H+ (R00713, EC 1.2.1.16, 1.2.1.24). Catalysed by succinate-semialdehyde dehydrogenase / glutarate-semialdehyde dehydrogenase: gabD, N015_14860, N015_25440; succinate-semialdehyde dehydrogenase: N015_14955.
- Succinate semialdehyde <=> Succinate. Succinate semialdehyde + NADP+ + H2O <=> Succinate + NADPH + H+ (R00714, EC 1.2.1.16, 1.2.1.79). Catalysed by succinate-semialdehyde dehydrogenase / glutarate-semialdehyde dehydrogenase: gabD, N015_14860, N015_25440; succinate-semialdehyde dehydrogenase: N015_14955.
- L-Glutamate <=> L-Glutamine. 2 L-Glutamate + NADP+ <=> L-Glutamine + 2-Oxoglutarate + NADPH + H+ (R00114, EC 1.4.1.13). Catalysed by glutamate synthase (NADPH) large chain: gltB; glutamate synthase (NADPH) small chain: N015_24955.
- L-Glutamate <=> 2-Oxoglutarate. L-Glutamate + NAD+ + H2O <=> 2-Oxoglutarate + Ammonia + NADH + H+ (R00243, EC 1.4.1.2). Catalysed by glutamate dehydrogenase: N015_09115.
- 2-Oxoglutarate <=> Succinyl-CoA. 2-Oxoglutarate + CoA + NAD+ <=> Succinyl-CoA + CO2 + NADH + H+ (R08549, EC 1.2.1.105). Catalysed by 2-oxoglutarate dehydrogenase E1 component: N015_16905; dihydrolipoyl dehydrogenase: lpdA; 2-oxoglutarate dehydrogenase E2 component (dihydrolipoamide succinyltransferase): odhB (N015_16900).
- 4-Aminobutanoate <=> Succinate semialdehyde. 4-Aminobutanoate + 2-Oxoglutarate <=> Succinate semialdehyde + L-Glutamate (R01648, EC 2.6.1.19). Catalysed by 4-aminobutyrate aminotransferase / (S)-3-amino-2-methylpropionate transaminase / 5-aminovalerate transaminase: gabT; 5-aminovalerate/4-aminobutyrate aminotransferase: gabT.
- L-Glutamate <=> L-Glutamyl-tRNA(Glu). tRNA(Glu) + L-Glutamate + ATP <=> L-Glutamyl-tRNA(Glu) + Diphosphate + AMP (R05578, EC 6.1.1.17). Catalysed by glutamyl-tRNA synthetase: N015_17090.
- L-Glutamyl-tRNA(Glu) <=> (S)-4-Amino-5-oxopentanoate. L-Glutamyl-tRNA(Glu) + NADPH + H+ <=> (S)-4-Amino-5-oxopentanoate + tRNA(Glu) + NADP+ (R04109, EC 1.2.1.70). Catalysed by glutamyl-tRNA reductase: N015_05365.
- (S)-4-Amino-5-oxopentanoate <=> 5-Aminolevulinate. 5-Aminolevulinate <=> (S)-4-Amino-5-oxopentanoate (R02272, EC 5.4.3.8). Catalysed by glutamate-1-semialdehyde 2,1-aminomutase: N015_15795, hemL (N015_23070).
- 5-Aminolevulinate <=> Porphobilinogen. 2 5-Aminolevulinate <=> Porphobilinogen + 2 H2O (R00036, EC 4.2.1.24). Catalysed by porphobilinogen synthase: hemB (N015_25765).
- Porphobilinogen <=> Hydroxymethylbilane. 4 Porphobilinogen + H2O <=> Hydroxymethylbilane + 4 Ammonia (R00084, EC 2.5.1.61). Catalysed by hydroxymethylbilane synthase: hemC (N015_25860).
- Hydroxymethylbilane <=> Uroporphyrinogen III. Hydroxymethylbilane <=> Uroporphyrinogen III + H2O (R03165, EC 4.2.1.75). Catalysed by uroporphyrinogen-III synthase: N015_25855.
